Microbial metabolism in diverse environments - Hemitrygon akajei (red stingray)
KEGG pathway haka01120
Organism: Hemitrygon akajei (red stingray) (Eukaryotes > Animals > other Vertebrates > Cartilaginous fishes)
The steps and any description are KEGG's general ones. This genome's genes are matched to them by orthology.
Class: Pathway map

Pentose phosphate pathway (Pentose phosphate cycle) (module M00004, complete in this genome)
(1) beta-D-Glucose 6-phosphate <=> D-Glucono-1,5-lactone 6-phosphate. beta-D-Glucose 6-phosphate + NADP+ <=> D-Glucono-1,5-lactone 6-phosphate + NADPH + H+ (R02736, EC 1.1.1.363, 1.1.1.49). Catalysed by glucose-6-phosphate 1-dehydrogenase: g6pd (140715710). Alternatively: beta-D-Glucose 6-phosphate + NAD+ <=> D-Glucono-1,5-lactone 6-phosphate + NADH + H+ (R10907, EC 1.1.1.363). Catalysed by glucose-6-phosphate 1-dehydrogenase: g6pd.
(2) D-Glucono-1,5-lactone 6-phosphate <=> 6-Phospho-D-gluconate. D-Glucono-1,5-lactone 6-phosphate + H2O <=> 6-Phospho-D-gluconate (R02035, EC 3.1.1.31). Catalysed by 6-phosphogluconolactonase: pgls (140740146).
(3) 6-Phospho-D-gluconate <=> D-Ribulose 5-phosphate. 6-Phospho-D-gluconate + NADP+ <=> D-Ribulose 5-phosphate + CO2 + NADPH + H+ (R01528, EC 1.1.1.44). Catalysed by 6-phosphogluconate dehydrogenase: pgd (140718444). Alternatively: 6-Phospho-D-gluconate + NAD+ <=> D-Ribulose 5-phosphate + CO2 + NADH + H+ (R10221, EC 1.1.1.343). Catalysed by 6-phosphogluconate dehydrogenase: pgd.
(4) D-Ribulose 5-phosphate <=> D-Xylulose 5-phosphate (R01529, EC 5.1.3.1). Catalysed by ribulose-phosphate 3-epimerase: rpe (140728140).
(5) From the product of step 3: D-Ribulose 5-phosphate <=> D-Ribose 5-phosphate. D-Ribose 5-phosphate <=> D-Ribulose 5-phosphate (R01056, EC 5.3.1.6). Catalysed by ribose 5-phosphate isomerase A: rpia (140726159).
(6) D-Ribose 5-phosphate + D-Xylulose 5-phosphate <=> Sedoheptulose 7-phosphate + D-Glyceraldehyde 3-phosphate. Sedoheptulose 7-phosphate + D-Glyceraldehyde 3-phosphate <=> D-Ribose 5-phosphate + D-Xylulose 5-phosphate (R01641, EC 2.2.1.1). Catalysed by transketolase: 140741799.
(7) Sedoheptulose 7-phosphate + D-Glyceraldehyde 3-phosphate <=> D-Erythrose 4-phosphate + D-Fructose 6-phosphate (R08575, EC 2.2.1.2). Catalysed by transaldolase: taldo1 (140729538).
(8) D-Erythrose 4-phosphate + D-Xylulose 5-phosphate <=> D-Fructose 6-phosphate + D-Glyceraldehyde 3-phosphate. D-Fructose 6-phosphate + D-Glyceraldehyde 3-phosphate <=> D-Erythrose 4-phosphate + D-Xylulose 5-phosphate (R01067, EC 2.2.1.1). Catalysed by transketolase: 140741799.
(9) D-Fructose 6-phosphate <=> alpha-D-Glucose 6-phosphate. alpha-D-Glucose 6-phosphate <=> D-Fructose 6-phosphate (R13199, EC 5.3.1.9). Catalysed by glucose-6-phosphate isomerase: gpib (140740880).
(10) alpha-D-Glucose 6-phosphate <=> beta-D-Glucose 6-phosphate (R02739, EC 5.3.1.9). Catalysed by glucose-6-phosphate isomerase: gpib.

Reductive pentose phosphate cycle (Calvin cycle) (module M00165, partly present)
(1) CO2 + D-Ribulose 1,5-bisphosphate <=> 3-Phospho-D-glycerate. Reaction R00024. No gene is listed for this step.
(2) 3-Phospho-D-glycerate <=> 3-Phospho-D-glyceroyl phosphate. ATP + 3-Phospho-D-glycerate <=> ADP + 3-Phospho-D-glyceroyl phosphate (R01512, EC 2.7.2.3). Catalysed by phosphoglycerate kinase: pgk1 (140734258).
(3) 3-Phospho-D-glyceroyl phosphate <=> D-Glyceraldehyde 3-phosphate. D-Glyceraldehyde 3-phosphate + Orthophosphate + NAD+ <=> 3-Phospho-D-glyceroyl phosphate + NADH + H+ (R01061, EC 1.2.1.12). Catalysed by glyceraldehyde 3-phosphate dehydrogenase (phosphorylating): gapdh (140721870).
(4) D-Glyceraldehyde 3-phosphate <=> Glycerone phosphate (R01015, EC 5.3.1.1). Catalysed by triosephosphate isomerase (TIM): 140722835.
(5) D-Glyceraldehyde 3-phosphate + Glycerone phosphate <=> D-Fructose 1,6-bisphosphate. Reaction R01068. No gene is listed for this step.
(6) D-Fructose 1,6-bisphosphate <=> D-Fructose 6-phosphate. Reaction R00762. No gene is listed for this step.
(7) D-Fructose 6-phosphate + D-Glyceraldehyde 3-phosphate <=> D-Erythrose 4-phosphate + D-Xylulose 5-phosphate. Reaction R01067 (140741799), as in step 8 of module M00004.
(8) D-Erythrose 4-phosphate + Glycerone phosphate <=> Sedoheptulose 1,7-bisphosphate. Reaction R01829. No gene is listed for this step.
(9) From the product of step 7: D-Erythrose 4-phosphate + D-Fructose 6-phosphate <=> Sedoheptulose 7-phosphate + D-Glyceraldehyde 3-phosphate. Reaction R08575 (taldo1), as in step 7 of module M00004.
(10) From the product of step 8: Sedoheptulose 1,7-bisphosphate <=> Sedoheptulose 7-phosphate. Reaction R01845. No gene is listed for this step.
(11) Sedoheptulose 7-phosphate + D-Glyceraldehyde 3-phosphate <=> D-Ribose 5-phosphate + D-Xylulose 5-phosphate. Reaction R01641 (140741799), as in step 6 of module M00004.
(12) D-Ribose 5-phosphate <=> D-Ribulose 5-phosphate. Reaction R01056 (rpia), as in step 5 of module M00004.
(13) From the product of step 11: D-Xylulose 5-phosphate <=> D-Ribulose 5-phosphate. Reaction R01529 (rpe), as in step 4 of module M00004.
(14) D-Ribulose 5-phosphate <=> D-Ribulose 1,5-bisphosphate. Reaction R01523. No gene is listed for this step.

Further reactions
- Acetyl-CoA <=> Malonyl-CoA. ATP + Acetyl-CoA + HCO3- <=> ADP + Orthophosphate + Malonyl-CoA (R00742, EC 6.4.1.2). Catalysed by acetyl-CoA carboxylase / biotin carboxylase 2: acacb (140738508); acetyl-CoA carboxylase / biotin carboxylase 1: acaca (140731720).
- 3-Hydroxypropionyl-CoA <=> Propenoyl-CoA. 3-Hydroxypropionyl-CoA <=> Propenoyl-CoA + H2O (R03045, EC 4.2.1.17). Catalysed by enoyl-CoA hydratase: echs1 (140714411); enoyl-CoA hydratase / long-chain 3-hydroxyacyl-CoA dehydrogenase: 140733581.
- Propanoyl-CoA <=> (S)-Methylmalonyl-CoA. ATP + Propanoyl-CoA + HCO3- <=> ADP + Orthophosphate + (S)-Methylmalonyl-CoA (R01859, EC 6.4.1.3). Catalysed by propionyl-CoA carboxylase alpha subunit: pcca (140716059); propionyl-CoA carboxylase beta subunit: pccb (140725398).
- (S)-Methylmalonyl-CoA <=> (R)-Methylmalonyl-CoA. (R)-Methylmalonyl-CoA <=> (S)-Methylmalonyl-CoA (R02765, EC 5.1.99.1). Catalysed by methylmalonyl-CoA/ethylmalonyl-CoA epimerase: mcee (140732003).
- (R)-Methylmalonyl-CoA <=> Succinyl-CoA (R00833, EC 5.4.99.2). Catalysed by methylmalonyl-CoA mutase: mmut (140733620).
- Succinate <=> Fumarate. Quinone + Succinate <=> Hydroquinone + Fumarate (R02164, EC 1.3.5.1). Catalysed by succinate dehydrogenase (ubiquinone) flavoprotein subunit: sdha (140717095); succinate dehydrogenase (ubiquinone) iron-sulfur subunit: sdhb (140718285); succinate dehydrogenase (ubiquinone) cytochrome b560 subunit: sdhc (140717442); succinate dehydrogenase (ubiquinone) membrane anchor subunit: sdhdb (140716889).
- Fumarate <=> (S)-Malate. (S)-Malate <=> Fumarate + H2O (R01082, EC 4.2.1.2). Catalysed by fumarate hydratase, class II: fh (140730329).
- Crotonoyl-CoA <=> (S)-3-Hydroxybutanoyl-CoA. (S)-3-Hydroxybutanoyl-CoA <=> Crotonoyl-CoA + H2O (R03026, EC 4.2.1.17). Catalysed by enoyl-CoA hydratase: echs1; enoyl-CoA hydratase / long-chain 3-hydroxyacyl-CoA dehydrogenase: 140733581.
- (S)-3-Hydroxybutanoyl-CoA <=> Acetoacetyl-CoA. (S)-3-Hydroxybutanoyl-CoA + NAD+ <=> Acetoacetyl-CoA + NADH + H+ (R01975, EC 1.1.1.35). Catalysed by 3-hydroxyacyl-CoA dehydrogenase: hadh (140726305).
- Acetoacetyl-CoA <=> Acetyl-CoA. 2 Acetyl-CoA <=> CoA + Acetoacetyl-CoA (R00238, EC 2.3.1.9). Catalysed by acetyl-CoA C-acetyltransferase: acat1 (140726802), acat2 (140730775).
- Pyruvate <=> Oxaloacetate. ATP + Pyruvate + HCO3- <=> ADP + Orthophosphate + Oxaloacetate (R00344, EC 6.4.1.1). Catalysed by pyruvate carboxylase: 140717871.
- Oxaloacetate <=> (S)-Malate. (S)-Malate + NAD+ <=> Oxaloacetate + NADH + H+ (R00342, EC 1.1.1.37). Catalysed by malate dehydrogenase: 140717645, mdh1ab (140730561); malate dehydrogenase: mdh2 (140731873).
- 2-Oxoglutarate <=> Isocitrate. Isocitrate + NADP+ <=> 2-Oxoglutarate + CO2 + NADPH + H+ (R00267, EC 1.1.1.42). Catalysed by isocitrate dehydrogenase: idh2 (140718830), idh1 (140728300), 140729047.
- Isocitrate <=> cis-Aconitate. Isocitrate <=> cis-Aconitate + H2O (R01900, EC 4.2.1.3). Catalysed by aconitate hydratase: aco2 (140719349), 140729131.
- cis-Aconitate <=> Citrate. Citrate <=> cis-Aconitate + H2O (R01325, EC 4.2.1.3). Catalysed by aconitate hydratase: aco2, 140729131.
- (2S)-Ethylmalonyl-CoA <=> (2R)-Ethylmalonyl-CoA (R09979, EC 5.1.99.1). Catalysed by methylmalonyl-CoA/ethylmalonyl-CoA epimerase: mcee.
- Oxaloacetate + Acetyl-CoA <=> Citrate. Citrate + CoA <=> Acetyl-CoA + H2O + Oxaloacetate (R00351, EC 2.3.3.1). Catalysed by citrate synthase: cs (140741276).
- Isocitrate <=> Oxalosuccinate. Isocitrate + NADP+ <=> Oxalosuccinate + NADPH + H+ (R01899, EC 1.1.1.42). Catalysed by isocitrate dehydrogenase: idh2, idh1, 140729047.
- Oxalosuccinate <=> 2-Oxoglutarate. Oxalosuccinate <=> 2-Oxoglutarate + CO2 (R00268, EC 1.1.1.42). Catalysed by isocitrate dehydrogenase: idh2, idh1, 140729047.
- 2-Oxoglutarate <=> L-Glutamate. L-Glutamate + NADP+ + H2O <=> 2-Oxoglutarate + Ammonia + NADPH + H+ (R00248, EC 1.4.1.3). Catalysed by glutamate dehydrogenase (NAD(P)+): 140714218.
- Glutaryl-CoA <=> Crotonoyl-CoA. Glutaryl-CoA + Electron-transferring flavoprotein <=> Crotonoyl-CoA + Reduced electron-transferring flavoprotein + CO2 (R02488, EC 1.3.8.6). Catalysed by glutaryl-CoA dehydrogenase: 140740087.
- L-2-Aminoadipate <=> 2-Oxoadipate. L-2-Aminoadipate + 2-Oxoglutarate <=> 2-Oxoadipate + L-Glutamate (R01939, EC 2.6.1.39). Catalysed by kynurenine/2-aminoadipate aminotransferase: aadat (140728854).
- Glycine <=> L-Serine. 5,10-Methylenetetrahydrofolate + Glycine + H2O <=> Tetrahydrofolate + L-Serine (R00945, EC 2.1.2.1). Catalysed by glycine hydroxymethyltransferase: shmt1 (140735654), shmt2 (140741250).
- L-Serine <=> Hydroxypyruvate. L-Serine + Glyoxylate <=> Hydroxypyruvate + Glycine (R00588, EC 2.6.1.45). Catalysed by alanine-glyoxylate transaminase / serine-glyoxylate transaminase / serine-pyruvate transaminase: agxta (140725350).
- D-Glycerate <=> 2-Phospho-D-glycerate. D-Glycerate + ATP <=> 2-Phospho-D-glycerate + ADP (R08572, EC 2.7.1.165). Catalysed by glycerate 2-kinase: 140741988.
- 2-Phospho-D-glycerate <=> Phosphoenolpyruvate. 2-Phospho-D-glycerate <=> Phosphoenolpyruvate + H2O (R00658, EC 4.2.1.11). Catalysed by enolase 1/2/3: eno1a (140718466).
- 5-Carboxy-2-pentenoyl-CoA <=> (3S)-3-Hydroxyadipyl-CoA. 5-Carboxy-2-pentenoyl-CoA + H2O <=> (3S)-3-Hydroxyadipyl-CoA (R06942, EC 4.2.1.17). Catalysed by enoyl-CoA hydratase: echs1; enoyl-CoA hydratase / long-chain 3-hydroxyacyl-CoA dehydrogenase: 140733581.
- (3S)-3-Hydroxyadipyl-CoA <=> 3-Oxoadipyl-CoA. (3S)-3-Hydroxyadipyl-CoA + NAD+ <=> 3-Oxoadipyl-CoA + NADH + H+ (R06941, EC 1.1.1.35). Catalysed by 3-hydroxyacyl-CoA dehydrogenase: hadh.
- Acetate <=> Acetyl-CoA. ATP + Acetate + CoA <=> AMP + Diphosphate + Acetyl-CoA (R00235, EC 6.2.1.1). Catalysed by acetyl-CoA synthetase: 140724744, acss2l (140728527), 140730696, acss2 (140736106).
- (2R)-3-Sulfolactate <=> 3-Sulfopyruvate. (2R)-3-Sulfolactate + NAD+ <=> 3-Sulfopyruvate + NADH + H+ (R07136, EC 1.1.1.37). Catalysed by malate dehydrogenase: 140717645, mdh1ab; malate dehydrogenase: mdh2.
- 3-Oxopropanoate <=> Acetyl-CoA. 3-Oxopropanoate + CoA + NAD+ <=> Acetyl-CoA + CO2 + NADH + H+ (R00705, EC 1.2.1.18, 1.2.1.27). Catalysed by malonate-semialdehyde dehydrogenase (acetylating) / methylmalonate-semialdehyde dehydrogenase: aldh6a1 (140724746).
- 3-Oxopropanoate <=> Acetyl-CoA. 3-Oxopropanoate + CoA + NADP+ <=> Acetyl-CoA + CO2 + NADPH + H+ (R00706, EC 1.2.1.18). Catalysed by malonate-semialdehyde dehydrogenase (acetylating) / methylmalonate-semialdehyde dehydrogenase: aldh6a1.
- Glycerone <=> Glycerone phosphate. ATP + Glycerone <=> ADP + Glycerone phosphate (R01011, EC 2.7.1.29). Catalysed by triose/dihydroxyacetone kinase / FAD-AMP lyase (cyclizing): tkfc (140729477).
- D-Fructose 6-phosphate <=> D-Fructose 1,6-bisphosphate. ATP + D-Fructose 6-phosphate <=> ADP + D-Fructose 1,6-bisphosphate (R00756, EC 2.7.1.11). Catalysed by 6-phosphofructokinase 1: 140728176, pfkpb (140732339), pfkmb (140741639).
- (S)-Malate <=> Pyruvate + CO2. (S)-Malate + NADP+ <=> Pyruvate + CO2 + NADPH + H+ (R00216, EC 1.1.1.40). Catalysed by malate dehydrogenase (oxaloacetate-decarboxylating)(NADP+): 140726686, me1 (140733008).
- Sulfate <=> Adenylyl sulfate. ATP + Sulfate <=> Diphosphate + Adenylyl sulfate (R00529, EC 2.7.7.4). Catalysed by 3'-phosphoadenosine 5'-phosphosulfate synthase: 140715316, papss1 (140726303).
- Adenylyl sulfate <=> 3'-Phosphoadenylyl sulfate. ATP + Adenylyl sulfate <=> ADP + 3'-Phosphoadenylyl sulfate (R00509, EC 2.7.1.25). Catalysed by 3'-phosphoadenosine 5'-phosphosulfate synthase: 140715316, papss1.
- Acetaldehyde <=> Acetate. Acetaldehyde + NAD+ + H2O <=> Acetate + NADH + H+ (R00710, EC 1.2.1.3). Catalysed by aldehyde dehydrogenase (NAD+): 140731621; aldehyde dehydrogenase family 9 member A1: 140737235; aldehyde dehydrogenase family 7 member A1: aldh7a1 (140740484).
- Glycolate <=> Glyoxylate. Glycolate + Oxygen <=> Glyoxylate + Hydrogen peroxide (R00475, EC 1.1.3.15). Catalysed by (S)-2-hydroxy-acid oxidase: hao2 (140727717), hao1 (140730618).
- Succinate <=> Succinyl-CoA. ITP + Succinate + CoA <=> IDP + Orthophosphate + Succinyl-CoA (R00727, EC 6.2.1.4). Catalysed by succinyl-CoA synthetase alpha subunit: suclg1 (140726160); succinyl-CoA synthetase beta subunit: 140734467, suclg2 (140741861).
- Fumarate + Acetoacetate <=> 4-Fumarylacetoacetate. Acetoacetate + Fumarate <=> 4-Fumarylacetoacetate + H2O (R01364, EC 3.7.1.2). Catalysed by fumarylacetoacetase: fah (140718793).
- Pyruvate <=> Phosphoenolpyruvate. ATP + Pyruvate <=> ADP + Phosphoenolpyruvate (R00200, EC 2.7.1.40). Catalysed by pyruvate kinase: pkma (140714178).
- Pyruvate <=> Acetyl-CoA. Pyruvate + CoA + NAD+ <=> Acetyl-CoA + CO2 + NADH + H+ (R00209, EC 1.2.1.104). Catalysed by pyruvate dehydrogenase E1 component subunit alpha: 140727895; pyruvate dehydrogenase E1 component subunit beta: pdhb (140741834); dihydrolipoyl dehydrogenase: dld (140738539).
- Succinate semialdehyde <=> Succinate. Succinate semialdehyde + NAD+ + H2O <=> Succinate + NADH + H+ (R00713, EC 1.2.1.24). Catalysed by succinate-semialdehyde dehydrogenase: aldh5a1 (140713660).
- Oxaloacetate <=> Phosphoenolpyruvate. GTP + Oxaloacetate <=> GDP + Phosphoenolpyruvate + CO2 (R00431, EC 4.1.1.32). Catalysed by phosphoenolpyruvate carboxykinase (GTP): 140735926.
- Oxaloacetate <=> Phosphoenolpyruvate. ITP + Oxaloacetate <=> IDP + Phosphoenolpyruvate + CO2 (R00726, EC 4.1.1.32). Catalysed by phosphoenolpyruvate carboxykinase (GTP): 140735926.
- L-Glutamate <=> 2-Oxoglutarate. L-Glutamate + NAD+ + H2O <=> 2-Oxoglutarate + Ammonia + NADH + H+ (R00243, EC 1.4.1.3). Catalysed by glutamate dehydrogenase (NAD(P)+): 140714218.
- 2-Oxoglutarate <=> Succinyl-CoA. 2-Oxoglutarate + CoA + NAD+ <=> Succinyl-CoA + CO2 + NADH + H+ (R08549, EC 1.2.1.105). Catalysed by 2-oxoglutarate dehydrogenase E1 component: ogdhl (140714375), 140735645; dihydrolipoyl dehydrogenase: dld; 2-oxoglutarate dehydrogenase E2 component (dihydrolipoamide succinyltransferase): dlst (140724735).
- L-Glutamate <=> 4-Aminobutanoate. L-Glutamate <=> 4-Aminobutanoate + CO2 (R00261, EC 4.1.1.15). Catalysed by glutamate decarboxylase: gad1a (140728490), gad2 (140732278).
- 4-Aminobutanoate <=> Succinate semialdehyde. 4-Aminobutanoate + 2-Oxoglutarate <=> Succinate semialdehyde + L-Glutamate (R01648, EC 2.6.1.19). Catalysed by 4-aminobutyrate aminotransferase / (S)-3-amino-2-methylpropionate transaminase: abat (140735470).
- L-Glutamate <=> L-Glutamyl-tRNA(Glu). tRNA(Glu) + L-Glutamate + ATP <=> L-Glutamyl-tRNA(Glu) + Diphosphate + AMP (R05578, EC 6.1.1.17). Catalysed by glutamyl-tRNA synthetase: ears2 (140735633); bifunctional glutamyl/prolyl-tRNA synthetase: eprs1 (140730422).
- 5-Aminolevulinate <=> Porphobilinogen. 2 5-Aminolevulinate <=> Porphobilinogen + 2 H2O (R00036, EC 4.2.1.24). Catalysed by porphobilinogen synthase: alad (140730992).
- Porphobilinogen <=> Hydroxymethylbilane. 4 Porphobilinogen + H2O <=> Hydroxymethylbilane + 4 Ammonia (R00084, EC 2.5.1.61). Catalysed by hydroxymethylbilane synthase: hmbsb (140716858).
- Hydroxymethylbilane <=> Uroporphyrinogen III. Hydroxymethylbilane <=> Uroporphyrinogen III + H2O (R03165, EC 4.2.1.75). Catalysed by uroporphyrinogen-III synthase: uros (140715428).
- Isocitrate <=> 2-Oxoglutarate. Isocitrate + NAD+ <=> 2-Oxoglutarate + CO2 + NADH + H+ (R00709, EC 1.1.1.41). Catalysed by isocitrate dehydrogenase (NAD+): idh3a (140714111), idh3b (140726067).
- 3-Phospho-D-glycerate <=> 3-Phosphonooxypyruvate. 3-Phospho-D-glycerate + NAD+ <=> 3-Phosphonooxypyruvate + NADH + H+ (R01513, EC 1.1.1.95). Catalysed by D-3-phosphoglycerate dehydrogenase / 2-oxoglutarate reductase: phgdh (140728480).
- L-Pipecolate <=> (S)-2,3,4,5-Tetrahydropyridine-2-carboxylate. L-Pipecolate + Oxygen <=> (S)-2,3,4,5-Tetrahydropyridine-2-carboxylate + Hydrogen peroxide (R02204, EC 1.5.3.7). Catalysed by sarcosine oxidase / L-pipecolate oxidase: pipox (140731716).
- L-2-Aminoadipate 6-semialdehyde <=> L-2-Aminoadipate. L-2-Aminoadipate 6-semialdehyde + NAD+ + H2O <=> L-2-Aminoadipate + NADH + H+ (R03102, EC 1.2.1.31). Catalysed by aldehyde dehydrogenase family 7 member A1: aldh7a1.
- L-2-Aminoadipate 6-semialdehyde <=> L-2-Aminoadipate. L-2-Aminoadipate 6-semialdehyde + NADP+ + H2O <=> L-2-Aminoadipate + NADPH + H+ (R03103, EC 1.2.1.31). Catalysed by aldehyde dehydrogenase family 7 member A1: aldh7a1.
- L-Serine <=> 5,10-Methylenetetrahydromethanopterin. L-Serine + 5,6,7,8-Tetrahydromethanopterin <=> 5,10-Methylenetetrahydromethanopterin + Glycine + H2O (R09099, EC 2.1.2.1). Catalysed by glycine hydroxymethyltransferase: shmt1, shmt2.
- 2-Phospho-D-glycerate <=> 3-Phospho-D-glycerate (R01518, EC 5.4.2.11). Catalysed by bisphosphoglycerate/phosphoglycerate mutase: bpgm (140738629).
- alpha-D-Glucose 6-phosphate <=> beta-D-Fructose 6-phosphate (R02740, EC 5.3.1.9). Catalysed by glucose-6-phosphate isomerase: gpib.
- Homogentisate <=> 4-Maleylacetoacetate. Homogentisate + Oxygen <=> 4-Maleylacetoacetate (R02519, EC 1.13.11.5). Catalysed by homogentisate 1,2-dioxygenase: hgd (140727702).
- 4-Maleylacetoacetate <=> 4-Fumarylacetoacetate (R03181, EC 5.2.1.2). Catalysed by maleylacetoacetate isomerase: gstz1 (140724817).
- 3-Fumarylpyruvate <=> Fumarate + Pyruvate. 3-Fumarylpyruvate + H2O <=> Fumarate + Pyruvate (R01085, EC 3.7.1.5). Catalysed by acylpyruvate hydrolase: fahd1 (140735535).
- S-(Hydroxymethyl)glutathione <=> S-Formylglutathione. S-(Hydroxymethyl)glutathione + NAD+ <=> S-Formylglutathione + NADH + H+ (R06983, EC 1.1.1.284). Catalysed by S-(hydroxymethyl)glutathione dehydrogenase / alcohol dehydrogenase: 140726267.
- S-Formylglutathione <=> Formate. S-Formylglutathione + H2O <=> Formate + Glutathione (R00527, EC 3.1.2.12). Catalysed by S-formylglutathione hydrolase: esd (140728042).
- 5-Methyltetrahydrofolate <=> 5,10-Methylenetetrahydrofolate. 5-Methyltetrahydrofolate + NADP+ <=> 5,10-Methylenetetrahydrofolate + NADPH + H+ (R01224, EC 1.5.1.53). Catalysed by methylenetetrahydrofolate reductase (NADPH): mthfr (140718357).
- D-Gluconic acid <=> 6-Phospho-D-gluconate. ATP + D-Gluconic acid <=> ADP + 6-Phospho-D-gluconate (R01737, EC 2.7.1.12). Catalysed by gluconokinase: 140741044.
- Xanthine <=> Urate. Xanthine + NAD+ + H2O <=> Urate + NADH + H+ (R02103, EC 1.17.1.4). Catalysed by xanthine dehydrogenase/oxidase: xdh (140733149), 140739174.
- Urate <=> 5-Hydroxyisourate. Urate + Oxygen + H2O <=> 5-Hydroxyisourate + Hydrogen peroxide (R02106, EC 1.7.3.3). Catalysed by urate oxidase: uox (140736700).
- 5-Hydroxyisourate <=> 5-Hydroxy-2-oxo-4-ureido-2,5-dihydro-1H-imidazole-5-carboxylate. 5-Hydroxyisourate + H2O <=> 5-Hydroxy-2-oxo-4-ureido-2,5-dihydro-1H-imidazole-5-carboxylate (R06601, EC 3.5.2.17). Catalysed by 5-hydroxyisourate hydrolase: uraha (140740741).
- (S)-Allantoin <=> Allantoate. (S)-Allantoin + H2O <=> Allantoate (R02425, EC 3.5.2.5). Catalysed by allantoinase: 140725351.
- Allantoate <=> (S)-Ureidoglycolate + Urea. Allantoate + H2O <=> (S)-Ureidoglycolate + Urea (R02422, EC 3.5.3.4). Catalysed by allantoicase: allc (140733467).
- 1,3,7-Trimethyluric acid <=> 3,6,8-Trimethylallantoin. 1,3,7-Trimethyluric acid + Oxygen + 2 H2O <=> 3,6,8-Trimethylallantoin + CO2 + Hydrogen peroxide (R07981, EC 1.7.3.3). Catalysed by urate oxidase: uox.
- 3'-Phosphoadenylyl sulfate <=> Adenylyl sulfate. 3'-Phosphoadenylyl sulfate + H2O <=> Adenylyl sulfate + Orthophosphate (R00508, EC 3.1.3.7). Catalysed by 3'(2'), 5'-bisphosphate nucleotidase: bpnt1 (140730424); Golgi-resident PAP phosphatase: bpnt2 (140726075).
- Sulfite <=> Sulfate. Sulfite + Oxygen + H2O <=> Sulfate + Hydrogen peroxide (R00533, EC 1.8.3.1). Catalysed by sulfite oxidase: suox (140741126).
- Hydrogen sulfide <=> S-Sulfanylglutathione. Hydrogen sulfide + Glutathione + Quinone <=> S-Sulfanylglutathione + Hydroquinone (R11929, EC 1.8.5.8). Catalysed by eukaryotic sulfide quinone oxidoreductase: sqor (140718703).
- Methanethiol <=> Hydrogen sulfide. Methanethiol + Oxygen + H2O <=> Hydrogen sulfide + Formaldehyde + Hydrogen peroxide (R01851, EC 1.8.3.4). Catalysed by methanethiol oxidase: selenbp1 (140735699).
- Thiosulfate <=> Sulfite. Thiosulfate + Cyanide ion <=> Sulfite + Thiocyanate (R01931, EC 2.8.1.1). Catalysed by thiosulfate/3-mercaptopyruvate sulfurtransferase: mpst (140719380).
- Carbamoyl phosphate <=> Ammonia + CO2. 2 ATP + Ammonia + CO2 + H2O <=> 2 ADP + Orthophosphate + Carbamoyl phosphate (R00149, EC 6.3.4.16). Catalysed by carbamoyl-phosphate synthase (ammonia): cps1 (140728135).
- D-Glucose 1-phosphate <=> UDP-glucose. UTP + D-Glucose 1-phosphate <=> Diphosphate + UDP-glucose (R00289, EC 2.7.7.9). Catalysed by UTP--glucose-1-phosphate uridylyltransferase: ugp2b (140730564).
- UDP-glucose <=> UDP-glucuronate. UDP-glucose + H2O + 2 NAD+ <=> UDP-glucuronate + 2 NADH + 2 H+ (R00286, EC 1.1.1.22). Catalysed by UDPglucose 6-dehydrogenase: ugdh (140737947), 140739273.
- O-Phospho-L-serine <=> L-Serine. O-Phospho-L-serine + H2O <=> L-Serine + Orthophosphate (R00582, EC 3.1.3.3). Catalysed by phosphoserine phosphatase: psph (140731783).
- Ethanol <=> Acetaldehyde. Ethanol + NADP+ <=> Acetaldehyde + NADPH + H+ (R00746, EC 1.1.1.2). Catalysed by alcohol dehydrogenase (NADP+): akr1a1b (140736920), akr1a1a (140737740).
- Ethanol <=> Acetaldehyde. Ethanol + NAD+ <=> Acetaldehyde + NADH + H+ (R00754, EC 1.1.1.1). Catalysed by S-(hydroxymethyl)glutathione dehydrogenase / alcohol dehydrogenase: 140726267.
- D-Fructose <=> D-Fructose 1-phosphate. ATP + D-Fructose <=> ADP + D-Fructose 1-phosphate (R00866, EC 2.7.1.3). Catalysed by ketohexokinase: khk (140726645).
- alpha-D-Glucose <=> beta-D-Glucose (R01602, EC 5.1.3.3). Catalysed by aldose 1-epimerase: galm (140730710).
- D-Glucono-1,5-lactone <=> D-Gluconic acid. D-Glucono-1,5-lactone + H2O <=> D-Gluconic acid (R01519, EC 3.1.1.17). Catalysed by gluconolactonase: rgn (140727010), 140727012.
- beta-D-Glucose <=> beta-D-Glucose 6-phosphate. ATP + beta-D-Glucose <=> ADP + beta-D-Glucose 6-phosphate (R01600, EC 2.7.1.1, 2.7.1.2). Catalysed by hexokinase: hk1 (140715249), 140715250, hk2 (140735306); glucokinase: gck (140733631).
- beta-D-Glucose <=> beta-D-Glucose 6-phosphate. beta-D-Glucose + ADP <=> beta-D-Glucose 6-phosphate + AMP (R09086, EC 2.7.1.147). Catalysed by ADP-dependent glucokinase: adpgk (140714041), adpgk2 (140730319).
- alpha-D-Glucose <=> alpha-D-Glucose 6-phosphate. ATP + alpha-D-Glucose <=> ADP + alpha-D-Glucose 6-phosphate (R01786, EC 2.7.1.1, 2.7.1.2). Catalysed by hexokinase: hk1, 140715250, hk2; glucokinase: gck.
- alpha-D-Glucose <=> alpha-D-Glucose 6-phosphate. alpha-D-Glucose + ADP <=> alpha-D-Glucose 6-phosphate + AMP (R09085, EC 2.7.1.147). Catalysed by ADP-dependent glucokinase: adpgk, adpgk2.
- D-Glucose 1-phosphate <=> alpha-D-Glucose 6-phosphate (R00959, EC 5.4.2.2). Catalysed by phosphoglucomutase: pgm1 (140737065); phosphoglucomutase / phosphopentomutase: pgm2 (140737959).
- Butanoyl-CoA <=> Crotonoyl-CoA. Butanoyl-CoA + FAD <=> FADH2 + Crotonoyl-CoA (R01175, EC 1.3.8.1). Catalysed by butyryl-CoA dehydrogenase: acads (140738264).
- Benzoyl phosphate <=> Benzoate. Benzoyl phosphate + H2O <=> Benzoate + Orthophosphate (R01421, EC 3.6.1.7). Catalysed by acylphosphatase: 140738453.
- D-Glucuronate <=> D-Glucuronate 1-phosphate. ATP + D-Glucuronate <=> ADP + D-Glucuronate 1-phosphate (R01476, EC 2.7.1.43). Catalysed by glucuronokinase: gkup (140716914).
- Pyridoxamine <=> Pyridoxal. Pyridoxamine + H2O + Oxygen <=> Pyridoxal + Ammonia + Hydrogen peroxide (R01710, EC 1.4.3.5). Catalysed by pyridoxamine 5'-phosphate oxidase: pnpo (140741534).
- Pyridoxine <=> Pyridoxal. Pyridoxine + Oxygen <=> Pyridoxal + Hydrogen peroxide (R01711, EC 1.4.3.5). Catalysed by pyridoxamine 5'-phosphate oxidase: pnpo.
- L-Threonine <=> Glycine. L-Threonine <=> Glycine + Acetaldehyde (R00751, EC 4.1.2.48). Catalysed by threonine aldolase: tha1 (140714735).
- epsilon-Caprolactone <=> 6-Hydroxyhexanoic acid. epsilon-Caprolactone + H2O <=> 6-Hydroxyhexanoic acid (R03751, EC 3.1.1.17). Catalysed by gluconolactonase: rgn, 140727012.
- 6-Hydroxyhexanoic acid <=> Adipate semialdehyde. 6-Hydroxyhexanoic acid + NADP+ <=> Adipate semialdehyde + NADPH + H+ (R05231, EC 1.1.1.2). Catalysed by alcohol dehydrogenase (NADP+): akr1a1b, akr1a1a.
- 3-Hydroxy-3-(4-methylpent-3-en-1-yl)glutaryl-CoA <=> 7-Methyl-3-oxo-6-octenoyl-CoA. 3-Hydroxy-3-(4-methylpent-3-en-1-yl)glutaryl-CoA <=> 7-Methyl-3-oxo-6-octenoyl-CoA + Acetate (R08090, EC 4.1.3.4). Catalysed by hydroxymethylglutaryl-CoA lyase: 140719626, hmgcll1 (140733415).
- 3-Hydroxy-5-methylhex-4-enoyl-CoA <=> 5-Methyl-3-oxo-4-hexenoyl-CoA. 3-Hydroxy-5-methylhex-4-enoyl-CoA + NAD+ <=> 5-Methyl-3-oxo-4-hexenoyl-CoA + NADH + H+ (R08094, EC 1.1.1.35). Catalysed by 3-hydroxyacyl-CoA dehydrogenase: hadh.
- Chloroacetaldehyde <=> Chloroacetic acid. Chloroacetaldehyde + NAD+ + H2O <=> Chloroacetic acid + NADH + H+ (R05286, EC 1.2.1.3). Catalysed by aldehyde dehydrogenase (NAD+): 140731621.
- trans-3-Chloro-2-propene-1-ol <=> trans-3-Chloroallyl aldehyde. trans-3-Chloro-2-propene-1-ol + NAD+ <=> trans-3-Chloroallyl aldehyde + NADH + H+ (R05233, EC 1.1.1.1). Catalysed by S-(hydroxymethyl)glutathione dehydrogenase / alcohol dehydrogenase: 140726267.
- trans-3-Chloroallyl aldehyde <=> trans-3-Chloroacrylic acid. trans-3-Chloroallyl aldehyde + H2O <=> trans-3-Chloroacrylic acid + 2 H+ (R05237, EC 1.2.1.3). Catalysed by aldehyde dehydrogenase (NAD+): 140731621.
- cis-3-Chloro-2-propene-1-ol <=> cis-3-Chloroallyl aldehyde. cis-3-Chloro-2-propene-1-ol + NAD+ <=> cis-3-Chloroallyl aldehyde + NADH + H+ (R05234, EC 1.1.1.1). Catalysed by S-(hydroxymethyl)glutathione dehydrogenase / alcohol dehydrogenase: 140726267.
- cis-3-Chloroallyl aldehyde <=> cis-3-Chloroacrylic acid. cis-3-Chloroallyl aldehyde + H2O <=> cis-3-Chloroacrylic acid + 2 H+ (R05238, EC 1.2.1.3). Catalysed by aldehyde dehydrogenase (NAD+): 140731621.
- 1-Hydroxymethylnaphthalene <=> 1-Naphthaldehyde. 1-Hydroxymethylnaphthalene + NAD+ <=> 1-Naphthaldehyde + NADH + H+ (R06917, EC 1.1.1.1). Catalysed by S-(hydroxymethyl)glutathione dehydrogenase / alcohol dehydrogenase: 140726267.
- (2-Naphthyl)methanol <=> 2-Naphthaldehyde. (2-Naphthyl)methanol + NAD+ <=> 2-Naphthaldehyde + NADH + H+ (R06927, EC 1.1.1.1). Catalysed by S-(hydroxymethyl)glutathione dehydrogenase / alcohol dehydrogenase: 140726267.

Other genes on the map
- amacr (140737661): alpha-methylacyl-CoA racemase [K01796; EC 5.1.99.4]
- pdhx (140729416): dihydrolipoamide dehydrogenase-binding protein of pyruvate dehydrogenase complex [K13997]

Modules complete in this genome
- Pentose phosphate pathway (Pentose phosphate cycle) (M00004)
- Pentose phosphate pathway, oxidative phase, glucose-6P => ribulose-5P (M00006)
- Pentose phosphate pathway, non-oxidative phase, fructose-6P => ribose-5P (M00007)
